AGORA2 Lactobacillus plantarum subsp plantarum ATCC 14917: Purine catabolism
Organism: Lactobacillus plantarum subsp plantarum ATCC 14917
3 reactions and 6 genes.
Reactions are grouped by the subsystem they have in other AGORA2 strains.

- 5-amino-1-(5-phospho-D-ribosyl)imidazole-4-carboxylate + H+ → 5-amino-1-(5-phospho-D-ribosyl)imidazole + CO2 in the cytoplasm. 5aizc decarboxylase (EC 4.1.1.21), encoded by 525338.3.peg.1662 or (525338.3.peg.796 and 525338.3.peg.797).
- Adenosine + H2O → Adenine + D-ribose in the cytoplasm. adenosine hydrolase (EC 3.2.2.8), encoded by 525338.3.peg.277 or 525338.3.peg.944.
- 5-Phospho-alpha-D-ribose 1-diphosphate + Xanthine → Diphosphate + Xanthosine 5-phosphate in the cytoplasm. xanthine phosphoribosyltransferase (EC 2.4.2.22, 2.4.2.8), encoded by 525338.3.1660.peg.